1622075.0 (lanl/friendlyNets): Pentose and glucuronate interconversions
Organism: Olsenella massiliensis
8 reactions and 8 genes.
The model file names no subsystems; reactions are grouped by the subsystem or pathway that their identifiers have in BiGG, VMH, KEGG or MetaCyc, so a group may be only a fragment of its pathway.

1. ATP:D-xylulose 5-phosphotransferase (rxn01199_c0), EC 2.7.1.17
   D-Lyxulose + ATP -> D-Xylulose5-phosphate + ADP + H+  (cytosol)
   Genes: WP_058270579.1 or WP_070638520.1

2. L-ribulose-5-phosphate 4-epimerase (rxn04082_c0), EC 5.1.3.4
   L-ribulose-5-phosphate <-> D-Xylulose5-phosphate  (cytosol)
   Genes: WP_197407451.1

3. ATP:D-ribulose 5-phosphotransferase (rxn01114_c0), EC 2.7.1.16, 2.7.1.47
   D-Ribulose + ATP -> D-Ribulose5-phosphate + ADP + H+  (cytosol)
   Genes: WP_058270694.1

4. L-Arabinose aldose-ketose-isomerase (rxn01292_c0), EC 5.3.1.4
   L-Arabinose <-> L-Ribulose  (cytosol)
   Genes: WP_058270693.1

5. ATP:L-ribulose 5-phosphotransferase (rxn01763_c0), EC 2.7.1.16
   ATP + L-Ribulose -> ADP + H+ + L-ribulose-5-phosphate  (cytosol)
   Genes: WP_058270694.1

6. L-ribulose-5-phosphate 3-epimerase (rxn02321_c0), EC 5.-.-.-, 5.1.3.1, 5.1.3.22
   L-ribulose-5-phosphate <-> L-Xylulose 5-phosphate  (cytosol)
   Genes: WP_058270580.1

7. UTP:alpha-D-glucose-1-phosphate uridylyltransferase (rxn00213_c0), EC 2.7.7.9
   UTP + Glucose-1-phosphate -> UDP-glucose + PPi  (cytosol)
   Genes: WP_082630005.1

8. D-altronate hydro-lyase (2-dehydro-3-deoxy-D-gluconate-forming) (rxn01122_c0), EC 4.2.1.7
   D-Altronate -> H2O + 2-keto-3-deoxygluconate  (cytosol)
   Genes: WP_058270690.1

Genes: WP_058270579.1, WP_070638520.1, WP_197407451.1, WP_058270694.1, WP_058270693.1, WP_082630005.1, WP_058270580.1, WP_058270690.1